KBase model GCF_000260965.1: Citric Acid Cycle
Organism: Methylophaga frappieri
3 reactions and 3 genes.
The model file names no subsystems; reactions are grouped by the subsystem or pathway that their identifiers have in BiGG, VMH, KEGG or MetaCyc, so a group may be only a fragment of its pathway.

- Fumarate + 2-Demethylmenaquinol 8 ⇌ Succinate + 2-Demethylmenaquinone 8 in the cytosol. fumarate reductase (EC 1.3.99.1), encoded by Q7C_RS01200 or (Q7C_RS01195 and Q7C_RS01200).
- Fumarate + Menaquinol 8 ⇌ Succinate + Menaquinone 8 in the cytosol. fumarate reductase (EC 1.3.99.1), encoded by Q7C_RS01200 or (Q7C_RS01195 and Q7C_RS01200).
- L-Malate + Menaquinone 8 → Oxaloacetate + Menaquinol 8 in the cytosol. Malate dehydrogenase (menaquinone 8 as acceptor) (EC 1.1.99.16), encoded by Q7C_RS11880.